One subsystem of AGORA2 Staphylococcus aureus M0340, a genome-scale metabolic model of Staphylococcus aureus M0340, version 2.01: 9 reactions and 9 genes.

1. tRNA uracil 4-sulfurtransferase
   Adenylyl-[ThiS protein] + S-sulfanylcysteine-[IscS protein] + Nicotinamide adenine dinucleotide phosphate - reduced <-> AMP + HS-[IscS protein] + Nicotinamide adenine dinucleotide phosphate + Thiocarboxy-[ThiS protein]  (cytosol)
   Genes: 1157024.3.2447_21.peg

2. thiazole phosphate synthesis
   ATP + L-cysteine + 1-deoxy-D-xylulose 5-phosphate + L-tyrosine -> 4-Hydroxy-benzyl alcohol + 4-Methyl-5-(2-phosphoethyl)-thiazole + L-alanine + AMP + Carbon dioxide + Water + proton + Diphosphate  (cytosol)
   Genes: unknown genes and SYQ_RS15745
   MetaNetX MNXR69971

3. thiamine-phosphate diphosphorylase, EC 2.5.1.3
   2-Methyl-4-amino-5-hydroxymethylpyrimidine diphosphate + 4-Methyl-5-(2-phosphoethyl)-thiazole + proton -> Diphosphate + Thiamin monophosphate  (cytosol)
   Genes: SYQ_RS03495
   MetaNetX MNXR55960

4. Thiamine-phosphate diphosphorylase
   2-Methyl-4-amino-5-hydroxymethylpyrimidine diphosphate + 4-Methyl-5-[2-(phosphonooxy)ethyl]-1,3-thiazole-2-carboxylate + 2 proton <-> Carbon dioxide + Diphosphate + Thiamin monophosphate  (cytosol)
   Genes: 1157024.3.51_5.peg

5. Thiamin Pyrophosphokinase (Ec 2.7.6.2)
   ATP + Thiamin -> AMP + proton + Thiamine diphosphate  (cytosol)
   Genes: SYQ_RS13295
   KEGG R00619; MetaNetX MNXR104886

6. thiaminase, EC 3.5.99.2
   Water + Thiamin -> 4-Amino-5-hydroxymethyl-2-methylpyrimidine + 4-Methyl-5-(2-hydroxyethyl)-thiazole + proton  (cytosol)
   Genes: SYQ_RS03510
   MetaNetX MNXR5106

7. hydroxymethylpyrimidine kinase (ATP), EC 2.7.1.49
   4-Amino-5-hydroxymethyl-2-methylpyrimidine + ATP -> 4-Amino-2-methyl-5-phosphomethylpyrimidine + ADP + proton  (cytosol)
   Genes: SYQ_RS03505
   MetaNetX MNXR2985

8. phosphomethylpyrimidine kinase, EC 2.7.4.7
   4-Amino-2-methyl-5-phosphomethylpyrimidine + ATP -> 2-Methyl-4-amino-5-hydroxymethylpyrimidine diphosphate + ADP  (cytosol)
   Genes: 1157024.3.53_18.peg
   MetaNetX MNXR69768

9. hydroxyethylthiazole kinase, EC 2.7.1.50
   4-Methyl-5-(2-hydroxyethyl)-thiazole + ATP -> 4-Methyl-5-(2-phosphoethyl)-thiazole + ADP + proton  (cytosol)
   Genes: SYQ_RS03500
   MetaNetX MNXR2946

Subsystem: Thiamine metabolism